One subsystem of 1384484.3 (emmamglass/ProbioticsAndWomensHealth), a genome-scale metabolic model of Adlercreutzia equolifaciens DSM 19450: 11 reactions and 25 genes.
The model file names no subsystems; reactions are grouped by the subsystem or pathway that their identifiers have in BiGG, VMH, KEGG or MetaCyc, so a group may be only a fragment of its pathway.
The model names genes by KEGG entries, such as aeq:AEQU_0387. These are probably homologs, not this organism's own genes.

1. Phenylalanine Transaminase, EC 2.6.1.1, 2.6.1.5, 2.6.1.57
   Phenylpyruvate + L-Glutamate <-> L-Phenylalanine + 2-Oxoglutarate  (cytosol)
   Genes: aeq:AEQU_0387 or aeq:AEQU_1339 or tna:CTN_1319 or aeq:AEQU_0678

2. L-phenylalanine:oxygen oxidoreductase (decarboxylating), EC 1.11.1.21, 1.11.1.7, 1.13.12.9
   O2 + L-Phenylalanine -> H2O + CO2 + 2-Phenylacetamide  (cytosol)

3. 2-phenylacetamide amidohydrolase, EC 3.5.1.4
   2-Phenylacetamide + H2O + H+ <-> PACT + NH3  (cytosol)
   Genes: lagg:B0E33_10030 or aeq:AEQU_1402 or aeq:AEQU_0033

4. Phenylacetate-Coa Ligase, EC 6.2.1.30
   ATP + CoA + PACT -> PPi + AMP + 2 H+ + Phenylacetyl-CoA  (cytosol)
   Genes: dalk:DSCA_28400 or aeq:AEQU_0764 or aeq:AEQU_2161 or aeq:AEQU_1029 or dwd:DSCW_47150 or aeq:AEQU_1036

5. phenylacetyl-CoA:quinone oxidoreductase, EC 1.17.5.1
   2 Chinone + Phenylacetyl-CoA + H2O <-> Phenylglyoxylyl-CoA + 2 Quinol  (cytosol)
   Genes: tak:Tharo_0097 or azd:CDA09_15505 or azi:AzCIB_2844 or tak:Tharo_1296 or doe:DENOEST_1290 or tcl:Tchl_0103 or azd:CDA09_15510

6. phenylglyoxylyl-CoA hydrolase, EC 3.1.2.25
   H2O + Phenylglyoxylyl-CoA -> Benzoylformate + CoA + H+  (cytosol)
   Genes: tak:Tharo_0097 or azd:CDA09_15505 or azi:AzCIB_2844 or tak:Tharo_1296 or doe:DENOEST_1290 or tcl:Tchl_0103 or azd:CDA09_15510

7. R09840, EC 3.1.2.-
   H2O + Phenylacetyl-CoA -> 2-phenylacetate + CoA + H+  (cytosol)
   Genes: aeq:AEQU_1225

8. Phenylpropanoate:NAD+ delta2-oxidoreductase, EC 1.3.1.31
   (E)-Cinnamate + NADH + H+ <-> Phenylpropanoate + NAD  (cytosol)
   Genes: jde:Jden_1587 or tep:TepRe1_1798 or cga:Celgi_2720

9. 2,3-Dehydroadipyl-Coa Hydratase, EC 4.2.1.17
   (3S)-3-Hydroxyadipyl-CoA <-> H2O + 5-Carboxy-2-pentenoyl-CoA  (cytosol)
   Genes: mphl:MPHLCCUG_01533

10. (S)-3-hydroxyacyl-CoA:NAD+ oxidoreductase, EC 1.1.1.157, 1.1.1.35
   (3S)-3-Hydroxyadipyl-CoA + NAD <-> 3-Oxoadipyl-CoA + NADH + H+  (cytosol)

11. Succinyl-CoA:acetyl-CoA C-acyltransferase, EC 2.3.1.-, 2.3.1.16, 2.3.1.174
   Acetyl-CoA + Succinyl-CoA <-> 3-Oxoadipyl-CoA + CoA  (cytosol)

Genes: tak:Tharo_0097, azd:CDA09_15505, azi:AzCIB_2844, tak:Tharo_1296, doe:DENOEST_1290, tcl:Tchl_0103, azd:CDA09_15510, lagg:B0E33_10030, aeq:AEQU_1402, aeq:AEQU_0033, aeq:AEQU_0387, aeq:AEQU_1339, tna:CTN_1319, aeq:AEQU_0678, jde:Jden_1587, tep:TepRe1_1798, cga:Celgi_2720, aeq:AEQU_1225, dalk:DSCA_28400, aeq:AEQU_0764, aeq:AEQU_2161, aeq:AEQU_1029, dwd:DSCW_47150, aeq:AEQU_1036, mphl:MPHLCCUG_01533

Subsystem: Phenylalanine metabolism